One subsystem of Escherichia_coli_O157:H7_str._Sakai_Metacyc (JunGeng/Microbiota-D3), a genome-scale metabolic model of Escherichia coli O157:H7 str. Sakai: 6 reactions and 5 genes.

- ATP + GTP -> AMP + pppGpp in the system. GTP pyrophosphokinase (EC 2.7.6.5), encoded by relA [NP_311671.1].
- pppGpp + H2O -> GTP + diphosphate + H+ in the system. guanosine 3'-diphosphate 5'-triphosphate 3'-diphosphatase (EC 3.1.7.2), encoded by spoT [NP_312552.1]. PMID 365225.
- pppGpp + H2O -> ppGpp + H+ + phosphate in the system. guanosine-5'-triphosphate,3'-diphosphate phosphatase (EC 3.6.1.40), encoded by gpp [NP_312739.1].
- ppGpp + H2O -> GDP + diphosphate + H+ in the system. guanosine-3',5'-bis(diphosphate) 3'-diphosphatase (EC 3.1.7.2), encoded by spoT [NP_312552.1].
- ATP + GDP -> AMP + ppGpp in the system. GDP diphosphokinase;GDP pyrophosphokinase (EC 2.7.6.5), encoded by relA [NP_311671.1] or spoT [NP_312552.1].
- ATP + GDP -> ADP + GTP in the system. GDP kinase (EC 2.7.4.6), encoded by adk [NP_308554.2] or ndk [NP_311407.1].

Genes: relA, spoT, adk, ndk, gpp

Subsystem: ppGpp biosynthesis